Tyrosine metabolism in Bacteroides fragilis
Subsystem of 817.86 (emmamglass/PATHGENN), a genome-scale metabolic model of Bacteroides fragilis. It holds 4 reactions and 3 genes.
The model file names no subsystems; reactions are grouped by the subsystem or pathway that their identifiers have in BiGG, VMH, KEGG or MetaCyc, so a group may be only a fragment of its pathway.
Gene identifiers with a prefix, such as psil:PMA3_18105, appear to be sequence matches in KEGG and can belong to other species.

reaction | equation | compartment | EC | gene rule | PMID
rxn02363_c: 3-Hydroxyphenylacetate,NADH:oxygen oxidoreductase (3-hydroxylating) | 3-Hydroxyphenylacetate + NADH + O2 + H+ → Homoprotocatechuate + H2O + NAD | cytosol | 1.14.13.3, 1.14.14.9 | psil:PMA3_18105 | -
rxn01945_c: 4-hydroxyphenylacetate,NADH:oxygen oxidoreductase (3-hydroxylating) | 4-Hydroxyphenylacetate + NADH + O2 + H+ → Homoprotocatechuate + H2O + NAD | cytosol | 1.14.13.3, 1.14.14.9 | psil:PMA3_18105 | -
rxn38318_c: 3,4-Dihydroxyphenylglycolaldehyde Reductase | 3,4-Dihydroxymandelaldehyde + NADH + H+ ⇌ 3,4-Dihydroxyphenylethyleneglycol + NAD | cytosol | 1.1.1.1 | bfr:BF1290 | -
rxn00801_c: 3-Fumarylpyruvate Fumarylhydrolase | 3-Fumarylpyruvate + H2O → Pyruvate + H+ + Fumarate | cytosol | 3.7.1.-, 3.7.1.20, 3.7.1.5 | bfs:BF9343_3680 | -

Genes: psil:PMA3_18105, bfr:BF1290, bfs:BF9343_3680